Membrane bioenergetics in an organism or community that the file does not name
Subsystem of SRR9220338.asm1 (Gibbons-Lab/2021_microbiome_course_data), a genome-scale metabolic model of an organism or community that the file does not name. It holds 5 reactions and 17 genes.
The model file names no subsystems; reactions are grouped by the subsystem or pathway that their identifiers have in BiGG, VMH, KEGG or MetaCyc, so a group may be only a fragment of its pathway.

- 2 H+ [cytosol] + Menaquinol 7 [cytosol] + 0.5 O2 [cytosol] => H2O [cytosol] + 2 H+ [extracellular space] + Menaquinone 7 [cytosol]. Menaquinol oxidase  71 protons, encoded by (k141_190_142 and k141_190_143) or (k141_223_13 and k141_223_14) or (k141_134_15 and k141_134_16 and k141_190_142 and k141_233_149).
- 4 H+ [cytosol] + Menaquinol 7 [cytosol] + 0.5 O2 [cytosol] => H2O [cytosol] + 4 H+ [extracellular space] + Menaquinone 7 [cytosol]. Menauinol oxidase  72 protons, encoded by k141_223_12 and k141_223_13 and k141_223_14.
- FMN C17H19N4O9P + H+ + NADPH => Flavin mononucleotide reduced C17H21N4O9P + NADP+ in the cytosol. FMN reductase  NADPH dependent, encoded by k141_190_26.
- Farnesyl diphosphate + H2O + Protoheme => Heme O C49H56FeN4O5 + Diphosphate in the cytosol. Heme O synthase (EC 2.5.1.-), encoded by k141_223_16.
- 2 H+ [cytosol] + Menaquinol 7 [cytosol] + Nitrate [cytosol] => H2O [cytosol] + 2 H+ [extracellular space] + Menaquinone 7 [cytosol] + Nitrite [cytosol]. Nitrate reductase, encoded by k141_145_28 or (k141_145_28 and k141_90_1) or (k141_40_10 and k141_40_11 and k141_40_9) or (k141_40_11 and k141_40_8 and k141_89_7).